Organism: Homo sapiens
Category: Metabolite Pathway / Metabolic

Description:
A triglyceride (TG, triacylglycerol, TAG, or triacylglyceride) is an ester derived from glycerol and three fatty acids. Triglycerides are the main constituents of body fat in humans and other animals, as well as vegetable fat. They are also present in the blood to enable the bidirectional transference of adipose fat and blood glucose from the liver, and are a major component of human skin oils. (Wikipedia) De novo biosynthesis of triglycerides is also known as the phosphatidic acid pathway, and it is mainly associated with the liver and adipose tissue. All membrane-localized enzymes are coloured dark green in the image. First, dihydroxyacetone phosphate (or glycerone phosphate) from glycolysis is used by the cytosolic enzyme glycerol-3-phosphate dehydrogenase [NAD(+)] to synthesize sn-glycerol 3-phosphate. Second, the mitochondrial outer membrane enzyme glycerol-3-phosphate acyltransferase esterifies an acyl-group to the sn-1 position of sn-glycerol 3-phosphate to form 1-acyl-sn-glycerol 3-phosphate (lysophosphatidic acid or LPA). The next three steps are localized to the endoplasmic reticulum membrane. The enzyme 1-acyl-sn-glycerol-3-phosphate acyltransferase converts LPA into phosphatidic acid (1,2-diacyl-sn-glycerol 3-phosphate) by esterifying an acyl-group to the sn-2 position of the glycerol backbone. Next, magnesium-dependent phosphatidate phosphatase catalyzes the conversion of phosphatidic acid into diacylglycerol. Last, the enzyme diacylglycerol O-acyltransferase synthesizes triacylglycerol from diacylglycerol and a fatty acyl-CoA.

Reactions and transport:
1. NADH + Dihydroxyacetone phosphate + Hydrogen Ion => NAD + Glycerol 3-phosphate; enzyme: Glycerol-3-phosphate dehydrogenase [NAD(+)], cytoplasmic (GPD1)
2. Isotetracosanoyl-CoA + Glycerol 3-phosphate => Coenzyme A + LPA(i-24:0/0:0); enzyme: Glycerol-3-phosphate acyltransferase 1, mitochondrial (GPAM)
3. Isononadecanoyl-CoA + LPA(i-24:0/0:0) => Coenzyme A + PA(i-24:0/i-19:0); enzyme: 1-acyl-sn-glycerol-3-phosphate acyltransferase alpha (AGPAT1)
4. PA(i-24:0/i-19:0) + Water => DG(i-24:0/i-19:0/0:0) + Phosphate; enzyme: Phosphatidate phosphatase LPIN1 (LPIN1)
5. Isopentadecanoyl-CoA + DG(i-24:0/i-19:0/0:0) => Coenzyme A + TG(i-24:0/i-19:0/i-15:0); enzyme: Diacylglycerol O-acyltransferase 1 (DGAT1)

Linked pathways:
Glycolysis via Dihydroxyacetone phosphate

Proteins:
Glycerol-3-phosphate acyltransferase 1, mitochondrial (GPAM, Q9HCL2); Glycerol-3-phosphate dehydrogenase [NAD(+)], cytoplasmic (GPD1, P21695); 1-acyl-sn-glycerol-3-phosphate acyltransferase alpha (AGPAT1, Q99943); Diacylglycerol O-acyltransferase 1 (DGAT1, O75907); Phosphatidate phosphatase LPIN1 (LPIN1, Q14693)

Metabolites:
Coenzyme A; DG(i-24:0/i-19:0/0:0); Dihydroxyacetone phosphate; Glycerol 3-phosphate; Hydrogen Ion; Isononadecanoyl-CoA; Isopentadecanoyl-CoA; Isotetracosanoyl-CoA; LPA(i-24:0/0:0); NAD; NADH; PA(i-24:0/i-19:0); Phosphate; TG(i-24:0/i-19:0/i-15:0); Water

References:
PMID 18238778, PMID 21873652, PMID 16214399, PMID 8944226, PMID 24549054, PMID 7772607, PMID 14702039, PMID 17974005

Pathway: De Novo Triacylglycerol Biosynthesis TG(i-24:0/i-19:0/i-15:0) (SMP0043197, PW044101)